Glycoprotein Metabolism in Saccharomyces cerevisiae S288C
Subsystem of Saccharomyces cerevisiae S288c (NBISweden/workshop_omics_integration), a genome-scale metabolic model of Saccharomyces cerevisiae S288C. It holds 7 reactions and 16 genes.

reaction | equation | compartment | EC | gene rule | PMID
DOLK: Dolichol kinase | CTP + Dolichol => CDP + Dolichol phosphate + H+ | cytosol | 2.7.1.108 | SEC59 | -
DOLPMTcer: Dolichyl phosphate D mannosyltransferase | Dolichol phosphate [cytosol] + GDP-D-mannose [cytosol] => Dolichyl phosphate D mannose [endoplasmic reticulum] + GDP [cytosol] | several | - | DPM1 | -
DOLPMMer: Dolichyl phosphate mannose  protein mannosyltransferase  endoplasmic reticular | Dolichyl phosphate D mannose => Dolichol phosphate + H+ + Mannan | endoplasmic reticulum | - | PMT5 or PMT3 or (PMT1 and PMT2) or PMT4 or PMT6 | -
G13MTg: Glycolipid 1 3 alpha D mannosyltransferase  Golgi apparatus | GDP-D-mannose + Beta D Mannosyldiacetylchitobiosyldiphosphodolichol => GDP + H+ + Alpha D mannosyl beta D mannosyl diacylchitobiosyldiphosphodolichol | golgi apparatus | 2.4.1.132 | - | -
G16MTg: Glycolipid 1 6 alpha D mannosyltransferase  Golgi apparatus | GDP-D-mannose + Alpha D mannosyl beta D mannosyl diacylchitobiosyldiphosphodolichol => GDP + H+ + alpha D mannosyl 2 beta D mannosyl diacetylchitobiosyldiphosphodolichol | golgi apparatus | - | - | -
G12MT1g: Glycolipid 1 2 alpha D mannosyltransferase  Golgi apparatus | GDP-D-mannose + alpha D mannosyl 2 beta D mannosyl diacetylchitobiosyldiphosphodolichol => GDP + H+ + alpha D mannosyl 3 beta D mannosyl diacetylchitodiphosphodolichol | golgi apparatus | 2.4.1.131 | KTR6 or KTR4 or KTR2 or KRE2 or KTR1 or KTR3 or KTR5 or YUR1 | -
G12MT2g: Glycolipid 1 2 alpha D mannosyltransferase  Golgi apparatus | GDP-D-mannose + alpha D mannosyl 3 beta D mannosyl diacetylchitodiphosphodolichol => GDP + H+ + alpha D Mannosyl 4 beta D mannosyl diacetylchitobiosyldiphosphodolichol | golgi apparatus | 2.4.1.131 | KTR6 or KTR4 or KTR2 or KRE2 or KTR1 or KTR3 or KTR5 or YUR1 | -